One subsystem of iCce806 (desmondlun/MOST), a genome-scale metabolic model of an organism or community that the file does not name: 3 reactions and 4 genes.

1. 2 aceto 2 hydroxybutanoate synthase
   2 Oxobutanoate + H+ + Pyruvate → S 2 Aceto 2 hydroxybutanoate + CO2  (cytosol)
   Genes: cce_4227 and cce_4478 and cce_0628

2. acetolactate synthase Also catalyzes ACHBS, EC 4.1.3.18
   H+ + 2 Pyruvate → S 2 Acetolactate + CO2  (cytosol)
   Genes: cce_4227 and cce_4478 and cce_0628

3. succinate semialdehyde dehydrogenase NADP, EC 1.2.1.16
   H2O + Nicotinamide adenine dinucleotide phosphate + Succinic semialdehyde → 2 H+ + Nicotinamide adenine dinucleotide phosphate reduced + Succinate  (cytosol)
   Genes: cce_4228

Subsystem: C5 Branched dibasic acid metabolism